Glycerophospholipid metabolism in Streptococcus gordonii
Subsystem of 1302.83 (emmamglass/Bacterial_Pathogens_GENRE_Database), a genome-scale metabolic model of Streptococcus gordonii. It holds 12 reactions and 10 genes.
The model file names no subsystems; reactions are grouped by the subsystem or pathway that their identifiers have in BiGG, VMH, KEGG or MetaCyc, so a group may be only a fragment of its pathway.
Identifiers like sgo:SGO_0231 are KEGG genes, often of other species, which seem to stand in for this genome's matching genes.

- Glycerophosphoethanolamine + H2O => Aminoethanol + H+ + Glycerol-3-phosphate in the cytosol. Glycerophosphodiester phosphodiesterase (Glycerophosphoethanolamine) (EC 3.1.4.2, 3.1.4.46), encoded by sgo:SGO_0231.
- Glycerol-3-phosphate + CDP-diacylglycerol <=> Phosphatidylglycerophosphate + CMP + H+ in the cytosol. CDPdiacylglycerol:sn-glycerol-3-phosphate 3-phosphatidyltransferase (EC 2.7.8.5), encoded by sgo:SGO_0014 or hru:Halru_2656.
- H2O + Phosphatidylglycerophosphate <=> Phosphate + Phosphatidylglycerol in the cytosol. Phosphatidylglycerophosphate phosphohydrolase (EC 3.1.3.27), encoded by spg:SpyM3_1587.
- 2 Phosphatidylglycerol <=> Cardiolipin + Glycerol in the cytosol. cardiolipin synthase (EC 2.7.8.-), encoded by sgo:SGO_2037.
- O2 + Glycerol-3-phosphate => H2O2 + Glycerone-phosphate in the cytosol. Glycerol-3-Phosphate Oxidase (EC 1.1.3.21), encoded by ssa:SSA_1827.
- NAD + Glycerol-3-phosphate <=> NADH + H+ + Glycerone-phosphate in the cytosol. 1.1.1.8-RXN (EC 1.1.1.94), encoded by sgo:SGO_0164.
- NADP + Glycerol-3-phosphate <=> NADPH + H+ + Glycerone-phosphate in the cytosol. Glycerol-3-Phosphate Dehydrogenase (Nad(P)+)-(Nadp) (EC 1.1.1.94), encoded by sgo:SGO_0164.
- CTP + Glycerol-3-phosphate <=> PPi + CDPglycerol in the cytosol. CTP:sn-glycerol-3-phosphate cytidylyltransferase (EC 2.7.7.39), no gene assigned.
- Glycerophosphocholine + H2O => Choline + H+ + Glycerol-3-phosphate in the cytosol. Sn-Glycero-3-Phosphocholine Glycerophosphohydrolase (EC 3.1.4.2, 3.1.4.46), encoded by sgo:SGO_0231.
- ps_BS + H+ <=> Phosphatidylethanolamine + CO2 in the cytosol. Phsophatidyl-L-serine carboxy-lyase (EC 4.1.1.65), encoded by sgo:SGO_0938.
- CTP + 1,2-diacyl-sn-glycerol 3-phosphate <=> CDP-diacylglycerol + PPi in the cytosol. CTP:phosphatidate cytidyltransferase (EC 2.7.7.41), encoded by sgo:SGO_1853.
- 2,3-Bis-O-(geranylgeranyl)glycerol 1-phosphate + CTP <=> CDP-2,3-bis-O-(geranylgeranyl)-sn-glycerol + PPi in the cytosol. CDP-2,3-di-O-geranylgeranyl-sn-glycerol synthase (EC 2.7.7.67), encoded by ssa:SSA_1011.